One subsystem of ModelinRefCondition_cys_L_c (bgoli/cbmpy-dev), a genome-scale metabolic model of an organism or community that the file does not name: 5 reactions.
The model file names no subsystems; reactions are grouped by the subsystem or pathway that their identifiers have in BiGG, VMH, KEGG or MetaCyc, so a group may be only a fragment of its pathway.

- NAD+ + Reduced glutathione + D-Lactaldehyde <-> H+ + NADH + (R)-S-Lactoylglutathione in the cytosol. D-Lactaldehyde_NAD+ oxidoreductase (glutathione-formylating), no gene assigned.
- NAD+ + D-Lactate <-> H+ + NADH + Pyruvate in the cytosol. D-lactate dehydrogenase (EC 1.1.1.28), no gene assigned.
- ATP + Acetate <-> ADP + Acetyl phosphate in the cytosol. acetate kinase (EC 2.7.2.1, 2.7.2.15), no gene assigned.
- Acetyl-CoA + Phosphate <-> CoA + Acetyl phosphate in the cytosol. phosphotransacetylase (EC 2.3.1.8), no gene assigned.
- ATP + CoA + Acetate -> Diphosphate + Acetyl-CoA + AMP in the cytosol. acetyl-CoA synthetase (EC 6.2.1.1), no gene assigned.

Subsystem: Pyruvate metabolism